iCN718 strain model 470.2672: Fructose and mannose metabolism
Organism: Acinetobacter baumannii strain 470.2672
6 reactions and 15 genes.

reaction | equation | compartment | EC | gene rule | PMID
Fructose-1-phosphate kinase | ATP C10H12N5O13P3 + D-Fructose 1-phosphate → ADP C10H12N5O10P2 + D-Fructose 1,6-bisphosphate + H+ | cytosol | 2.7.1.56 | ABAYE1613 | -
D Fructose 1 phosphate D glyceraldehyde 3 phosphate lyase | D-Fructose 1-phosphate → Dihydroxyacetone phosphate + D-Glyceraldehyde | cytosol | 4.1.2.13 | ABAYE2088 | -
L-fuculose 1-phosphate aldolase | L-Fuculose 1-phosphate ⇌ Dihydroxyacetone phosphate + L-Lactaldehyde | cytosol | 4.1.2.17 | ABAYE3670 | -
Phosphomannomutase | D-Mannose 1-phosphate ⇌ D-Mannose 6-phosphate | cytosol | 5.4.2.8 | ABAYE2928 or ABAYE3800 | -
Mannose-6-phosphate isomerase | D-Mannose 6-phosphate ⇌ D-Fructose 6-phosphate | cytosol | 5.3.1.8 | - | -
L-sorbosone dehydrogenase | NADP+ + D-Sorbitol 6-phosphate ⇌ H+ + NADPH + Sorbose 1-phosphate | cytosol | - | ABAYE0043 or ABAYE0109 or ABAYE0479 or ABAYE1356 or ABAYE2589 or ABAYE2607 or ABAYE2613 or ABAYE2845 or ABAYE3187 or ABAYE3378 | -

Genes: ABAYE1613, ABAYE2088, ABAYE2928, ABAYE3800, ABAYE0043, ABAYE0109, ABAYE0479, ABAYE1356, ABAYE2589, ABAYE2607, ABAYE2613, ABAYE2845, ABAYE3187, ABAYE3378, ABAYE3670